SRR9221893.asm1 (Gibbons-Lab/2021_microbiome_course_data): Methylglyoxal Metabolism
Organism: an organism or community that the file does not name
5 reactions and 10 genes.
The model file names no subsystems; reactions are grouped by the subsystem or pathway that their identifiers have in BiGG, VMH, KEGG or MetaCyc, so a group may be only a fragment of its pathway.

1. Aminoacetone:oxygen oxidoreductase(deaminating)(flavin-containing) (AACTOOR), EC 1.4.3.21, 1.4.3.4, 1.4.3.6
   Aminoacetone + H2O + O2 => Hydrogen peroxide + Methylglyoxal + Ammonium  (cytosol)

2. Aldose reductase (methylglyoxal) (ALR2), EC 1.1.1.-
   H+ + Methylglyoxal + NADPH => Acetol cytosol + NADP+  (cytosol)
   Genes: k79_42_17 or k79_42_20 or k79_47_102 or k79_66_69 or k79_70_17 or k79_79_3 or k79_92_176

3. D-Lactaldehyde:NAD+ 1-oxidoreductase (LALDO2x), EC 1.1.1.78, 1.1.1.79
   H+ + Methylglyoxal + NADH => D-Lactaldehyde + NAD+  (cytosol)
   Genes: k79_1_40 or k79_47_102

4. Lacaldehyde reductase (R-propane-1,2-diol forming) (LCARR), EC 1.1.1.77
   H+ + D-Lactaldehyde + NADH <=> (R)-Propane-1,2-diol + NAD+  (cytosol)
   Genes: k79_47_102 or k79_62_55

5. Methylglyoxal synthase (MGSA), EC 4.2.3.3
   Dihydroxyacetone phosphate => Methylglyoxal + Phosphate  (cytosol)
   Genes: k79_19_67 (can also be spontaneous)

Genes: k79_42_17, k79_42_20, k79_47_102, k79_66_69, k79_70_17, k79_79_3, k79_92_176, k79_1_40, k79_62_55, k79_19_67